Lactobacillus florum 8D (Tjmoutinho/Lactobacillus): Naphthalene degradation
Organism: Fructilactobacillus florum
7 reactions and 4 genes.
The model file names no subsystems; reactions are grouped by the subsystem or pathway that their identifiers have in BiGG, VMH, KEGG or MetaCyc, so a group may be only a fragment of its pathway.

1. rxn04723 (rxn04723_c), EC 1.2.1.-
   H2O + NAD + 3-Methylsalicylaldehyde <=> NADH + 2 H+ + 3-Methylsalicylate  (cytosol)
   Genes: 1221538_._3_._peg_._31

2. (2-naphthyl)methanol:NAD+ oxidoreductase (rxn04736_c), EC 1.1.1.1
   NAD + (2-Naphthyl)methanol <=> NADH + H+ + 2-Naphthaldehyde  (cytosol)
   Genes: 1221538_._3_._peg_._274 or 1221538_._3_._peg_._275 or 1221538_._3_._peg_._483

3. rxn04737 (rxn04737_c), EC 1.2.1.-
   H2O + NAD + 2-Naphthaldehyde <=> NADH + 2 H+ + 2-Naphthoic acid  (cytosol)
   Genes: 1221538_._3_._peg_._31

4. salicylaldehyde:NAD+ oxidoreductase (rxn02107_c), EC 1.2.1.-, 1.2.1.65
   H2O + NAD + Salicylaldehyde <=> NADH + 2 H+ + SALC  (cytosol)
   Genes: 1221538_._3_._peg_._31

5. 1-hydroxymethylnaphthalene:NAD+ oxidoreductase (rxn04726_c), EC 1.1.1.1
   NAD + 1-Naphthalenemethanol <=> NADH + H+ + 1-Naphthaldehyde  (cytosol)
   Genes: 1221538_._3_._peg_._274 or 1221538_._3_._peg_._275 or 1221538_._3_._peg_._483

6. rxn04727 (rxn04727_c), EC 1.2.1.-
   H2O + NAD + 1-Naphthaldehyde <=> NADH + 2 H+ + 1-Naphthoic acid  (cytosol)
   Genes: 1221538_._3_._peg_._31

7. rxn04744 (rxn04744_c), EC 1.2.1.-
   H2O + NAD + 4-Hydroxymethylsalicylaldehyde <=> NADH + 2 H+ + 4-Hydroxymethylsalicylate  (cytosol)
   Genes: 1221538_._3_._peg_._31